AGORA2 Lactobacillus plantarum subsp plantarum ST III: Pyruvate metabolism
Organism: Lactobacillus plantarum subsp plantarum ST III
20 reactions and 64 genes.
Reactions are grouped by the subsystem they have in other AGORA2 strains.

reaction | equation | compartment | EC | gene rule | PMID
AACGLYDH: aldehyde dehydrogenase (aminoacetaldehyde, nad[c]) | Aminoacetaldehyde + H2O + NAD+ <-> Glycine + 2 H+ + NADH | cytoplasm | 1.2.1.3 | LPST_RS00195 or WP_013355079.1 | -
ACALD: acetaldehyde dehydrogenase (acetylating) | Acetaldehyde + CoA + NAD+ <-> Acetyl-CoA + H+ + NADH | cytoplasm | 1.2.1.10 | LPST_RS01380 or C7M33_RS07785 or LPST_RS15000 | -
ACCOACL: Acetyl-CoA:carbon-dioxide ligase (ADP-forming) | Acetyl-CoA + Carboxybiotin-carboxyl-carrier protein -> Holocarboxylase (biotin covalent bound to Lys residue of apoC) + Malonyl-CoA | cytoplasm | 6.4.1.2 | (LPST_RS02465 or LPST_RS06750) and (LPST_RS06745 or LPST_RS02460) | -
PTAr: phosphotransacetylase | Acetyl-CoA + phosphate <-> Acetyl phosphate + CoA | cytoplasm | 2.3.1.8 | LPST_RS03130 or pta | -
ACKr: acetate kinase | Acetate + ATP <-> Acetyl phosphate + ADP | cytoplasm | 2.7.2.1 | WP_013355156.1 or C7M33_RS00930 or LPST_RS00865 or WP_013355125.1 or LPST_RS01280 or LPST_RS09375 | -
ACOAH: Acyl-CoA hydrolase | Acyl coenzyme A + H2O <-> R total + CoA + 2 H+ | cytoplasm | - | LPST_RS06775 | -
ACTNR: (R)-Acetoin racemase | (R)-Acetoin <-> (S)-Acetoin | cytoplasm | - | WP_003640370.1 or LPST_RS06505 | -
ALCD19: alcohol dehydrogenase (glycerol) | D-Glyceraldehyde + H+ + NADH <-> Glycerol + NAD+ | cytoplasm | 1.1.1.1 | LPST_RS11855 or LPST_RS06680 or WP_033099008.1 or LPST_RS15000 or C7M33_RS09815 or LPST_RS01380 or C7M33_RS01395 or LPST_RS12595 or WP_003640388.1 or WP_003640400.1 or WP_013355101.1 | -
ALCDPPAL: alcohol dehydrogenase Propanal | H+ + NADH + Propanal <-> NAD+ + 1-Propanol | cytoplasm | - | LPST_RS12590 or C7M33_RS03850 | -
DHAPT: Dihydroxyacetone phosphotransferase | glycerone + Phosphoenolpyruvate -> Dihydroxyacetone phosphate + Pyruvate | cytoplasm | 2.7.1.121 | LPST_RS00690 or LPST_RS00690 or LPST_RS00685 or LPST_RS00680 or LPST_RS00675 | -
ACHBS: 2-aceto-2-hydroxybutanoate synthase | 2-Oxobutanoate + H+ + Pyruvate -> (S)-2-Aceto-2-hydroxybutanoate + CO2 | cytoplasm | 2.2.1.6 | alsS | -
LDH_D: D-Lactate Dehydrogenase | D-lactate + NAD+ <-> H+ + NADH + Pyruvate | cytoplasm | 1.1.1.28 | LPST_RS03410 or LPST_RS08220 or LPST_RS08220 or LPST_RS03410 | -
PFL: pyruvate formate lyase | CoA + Pyruvate -> Acetyl-CoA + Formate | cytoplasm | 2.3.1.54 | LPST_RS10755 or LPST_RS13650 or LPST_RS13655 or LPST_RS10745 | -
PYROX: pyruvate oxidase | H+ + O2 + phosphate + Pyruvate -> Acetyl phosphate + CO2 + Hydrogen peroxide | cytoplasm | 1.2.3.3 | LPST_RS03315 or LPST_RS10860 or WP_013356064.1 or WP_024002948.1 or LPST_RS14685 or WP_003641101.1 or LPST_RS03325 or WP_022638138.1 or WP_003644701.1 or LPST_RS14695 | -
D_LACD: D-Lactate dehydrogenase irreversible | 2 Ferricytochrome c + D-lactate -> 2 Ferrocytochrome C + 2 H+ + Pyruvate | cytoplasm | 1.1.2.4, 1.1.2.5 | LPST_RS03410 or LPST_RS08220 | -
LDH_D2: D-lactate dehydrogenase | D-lactate + Ubiquinone-8 -> Pyruvate + Ubiquinol-8 | cytoplasm | 1.1.2.4 | LPST_RS08220 or LPST_RS03410 | -
L_LACD: L-Lactate dehydrogenase, irreversible | 2 Ferricytochrome c + L-lactate -> 2 Ferrocytochrome C + 2 H+ + Pyruvate | cytoplasm | - | WP_013355418.1 or LPST_RS05060 or LPST_RS02170 or WP_003642078.1 or LPST_RS04410 or LPST_RS09850 or LPST_RS08860 or C7M33_RS07875 or LPST_RS01475 or C7M33_RS01405 or WP_003644108.1 | -
L_LACD2: L-Lactate dehydrogenase (ubiquinone) | L-lactate + Ubiquinone-8 -> Pyruvate + Ubiquinol-8 | cytoplasm | 1.1.2.3 | LPST_RS04410 or LPST_RS09850 or LPST_RS08860 or LPST_RS01475 or C7M33_RS07875 or WP_003644108.1 or C7M33_RS01405 or WP_013355418.1 or LPST_RS05060 or LPST_RS02170 or WP_003642078.1 | -
L_LACD3: L-Lactate dehydrogenase (menaquinone) | L-lactate + Menaquinone 8 -> Menaquinol 8 + Pyruvate | cytoplasm | 1.1.2.3 | LPST_RS04410 or LPST_RS09850 or C7M33_RS07875 or LPST_RS01475 or WP_003644108.1 or C7M33_RS01405 or LPST_RS08860 or WP_013355418.1 or WP_003642078.1 or LPST_RS05060 or LPST_RS02170 | -
ME2: Malic Enzyme (NADP) | L-malate + NADP+ -> CO2 + NADPH + Pyruvate | cytoplasm | 1.1.1.40 | LPST_RS04425 | -

Genes: LPST_RS00195, WP_013355079.1, LPST_RS01380, C7M33_RS07785, LPST_RS15000, LPST_RS02465, LPST_RS06750, LPST_RS06745, LPST_RS02460, alsS, WP_013355156.1, C7M33_RS00930, LPST_RS00865, WP_013355125.1, LPST_RS01280, LPST_RS09375, LPST_RS06775, WP_003640370.1, LPST_RS06505, LPST_RS11855, LPST_RS06680, WP_033099008.1, C7M33_RS09815, C7M33_RS01395, LPST_RS12595, WP_003640388.1, WP_003640400.1, WP_013355101.1, LPST_RS12590, C7M33_RS03850, LPST_RS00690, LPST_RS00685, LPST_RS00680, LPST_RS00675, LPST_RS03410, LPST_RS08220, WP_013355418.1, LPST_RS05060, LPST_RS02170, WP_003642078.1, LPST_RS04410, LPST_RS09850, LPST_RS08860, C7M33_RS07875, LPST_RS01475, C7M33_RS01405, WP_003644108.1, LPST_RS04425, LPST_RS10755, LPST_RS13650, LPST_RS13655, LPST_RS10745, LPST_RS03130, pta, LPST_RS03315, LPST_RS10860, WP_013356064.1, WP_024002948.1, LPST_RS14685, WP_003641101.1, LPST_RS03325, WP_022638138.1, WP_003644701.1, LPST_RS14695